KBase model GCF_000016985.1: Histidine metabolism
Organism: Alkaliphilus metalliredigens QYMF
15 reactions and 17 genes.
The model file names no subsystems; reactions are grouped by the subsystem or pathway that their identifiers have in BiGG, VMH, KEGG or MetaCyc, so a group may be only a fragment of its pathway.

- 2-Oxoglutarate + L-histidinol-phosphate <-> L-Glutamate + imidazole acetol-phosphate in the cytosol. 5-Amino-2-oxopentanoate:2-oxoglutarate aminotransferase (EC 2.6.1.9), encoded by AMET_RS02885.
- H2O + N-Formyl-L-glutamate <-> L-Glutamate + Formate in the cytosol. N-Formyl-L-glutamate amidohydrolase (EC 3.5.1.68), encoded by AMET_RS18400.
- L-Glutamate + 5-Formiminotetrahydrofolate <-> Tetrahydrofolate + N-Formimino-L-glutamate in the cytosol. 5-Formiminotetrahydrofolate:L-glutamate N-formiminotransferase (EC 2.1.2.5), encoded by AMET_RS19990 and AMET_RS22920.
- ATP + PRPP -> PPi + H+ + Phosphoribosyl-ATP in the cytosol. 1-(5-phospho-D-ribosyl)-ATP:diphosphate phospho-alpha-D-ribosyl-transferase (EC 2.4.2.17), encoded by AMET_RS02875 or AMET_RS02870.
- H2O + Phosphoribosyl-ATP -> PPi + 2 H+ + Phosphoribosyl-AMP in the cytosol. Phosphoribosyl-ATP pyrophosphohydrolase (EC 3.6.1.31), encoded by AMET_RS02910.
- H2O + Phosphoribosyl-AMP <-> phosphoribosylformiminoaicar-phosphate in the cytosol. 1-(5-phospho-D-ribosyl)-AMP 1,6-hydrolase (EC 3.5.4.19), encoded by AMET_RS02910.
- H+ + phosphoribosylformiminoaicar-phosphate <-> phosphoribulosylformimino-AICAR-phosphate in the cytosol. N-(5'-Phospho-D-ribosylformimino)-5-amino-1- (5''-phospho-D-ribosyl)-4-imidazolecarboxamide ketol-isomerase (EC 5.3.1.16), encoded by AMET_RS02900.
- L-Glutamine + phosphoribulosylformimino-AICAR-phosphate -> L-Glutamate + 2 H+ + D-erythro-imidazol-glycerol-phosphate + AICAR in the cytosol. Imidazole-glycerol-3-phosphate synthase (EC 2.4.2.-, 4.1.3.-, 4.3.2.10), encoded by AMET_RS02905 and AMET_RS02895.
- D-erythro-imidazol-glycerol-phosphate -> H2O + imidazole acetol-phosphate in the cytosol. D-erythro-1-(Imidazol-4-yl)glycerol 3-phosphate hydro-lyase (EC 4.2.1.19), encoded by AMET_RS02890.
- H2O + L-histidinol-phosphate -> Phosphate + L-Histidinol in the cytosol. L-Histidinol-phosphate phosphohydrolase (EC 3.1.3.15), encoded by AMET_RS17415 and AMET_RS15555.
- NAD + L-Histidinol <-> NADH + H+ + L-Histidinal in the cytosol. L-Histidinol:NAD+ oxidoreductase (EC 1.1.1.23), encoded by AMET_RS02880.
- H2O + NAD + L-Histidinal -> NADH + 2 H+ + L-Histidine in the cytosol. L-Histidinal:NAD+ oxidoreductase (EC 1.1.1.23), encoded by AMET_RS02880.
- L-Histidine -> NH3 + Urocanate in the cytosol. L-histidine ammonia-lyase (urocanate-forming) (EC 4.3.1.3), encoded by AMET_RS15490.
- H+ + 4-Imidazolone-5-propanoate <-> H2O + Urocanate in the cytosol. 4,5-Dihydro-4-oxo-5-imidazolepropanoate hydro-lyase (EC 4.2.1.49), encoded by AMET_RS19995.
- H2O + H+ + 4-Imidazolone-5-propanoate -> N-Formimino-L-glutamate in the cytosol. 4-imidazolone-5-propanoate amidohydrolase (EC 3.5.2.7), encoded by AMET_RS15485.